One subsystem of Flavobacterium_sp_S21_bc17_testmultiplegenomes (TheMEMOLab/SalmonMicrobialGenomeAtlas_SMGA), a genome-scale metabolic model of an organism or community that the file does not name: 5 reactions and 10 genes.

- Acetyl-CoA + L-glutamate → N-acetyl-L-glutamate(2-) + Coenzyme A + proton in the cytosol. N-acetylglutamate synthase (EC 2.3.1.1), encoded by Flavobacterium_sp._S21_bc17__testmultiplegenomes.RAST.CDS.1262 or Flavobacterium_sp._S21_bc17__testmultiplegenomes.RAST.CDS.1837 or Flavobacterium_sp._S21_bc17__testmultiplegenomes.RAST.CDS.2538 or Flavobacterium_sp._S21_bc17__testmultiplegenomes.RAST.CDS.1754 or Flavobacterium_sp._S21_bc17__testmultiplegenomes.RAST.CDS.855 or Flavobacterium_sp._S21_bc17__testmultiplegenomes.RAST.CDS.1957 or Flavobacterium_sp._S21_bc17__testmultiplegenomes.RAST.CDS.1228.
- 2-acetamido-5-oxopentanoate + Nicotinamide adenine dinucleotide phosphate + hydrogenphosphate ⇌ N-acetyl-L-gamma-glutamyl phosphate(3-) + proton + Nicotinamide adenine dinucleotide phosphate - reduced in the cytosol. N-acetyl-g-glutamyl-phosphate reductase (EC 1.2.1.38), encoded by Flavobacterium_sp._S21_bc17__testmultiplegenomes.RAST.CDS.1680.
- L-arginine + Water → Ornithine + Urea in the cytosol. Arginase (EC 3.5.3.1), encoded by Flavobacterium_sp._S21_bc17__testmultiplegenomes.RAST.CDS.1030.
- L-Glutamate 5-semialdehyde → 1-Pyrroline-5-carboxylate + Water + proton in the cytosol. L-Glutamate 5-Semialdehyde Dehydratase (Spontaneous), no gene assigned.
- S-Adenosylmethioninamine + Putrescine → 5-Methylthioadenosine + proton + Spermidine in the cytosol. Spermidine Synthase (EC 2.5.1.16), encoded by Flavobacterium_sp._S21_bc17__testmultiplegenomes.RAST.CDS.1810.

Genes: Flavobacterium_sp._S21_bc17__testmultiplegenomes.RAST.CDS.1262, Flavobacterium_sp._S21_bc17__testmultiplegenomes.RAST.CDS.1837, Flavobacterium_sp._S21_bc17__testmultiplegenomes.RAST.CDS.2538, Flavobacterium_sp._S21_bc17__testmultiplegenomes.RAST.CDS.1754, Flavobacterium_sp._S21_bc17__testmultiplegenomes.RAST.CDS.855, Flavobacterium_sp._S21_bc17__testmultiplegenomes.RAST.CDS.1957, Flavobacterium_sp._S21_bc17__testmultiplegenomes.RAST.CDS.1228, Flavobacterium_sp._S21_bc17__testmultiplegenomes.RAST.CDS.1680, Flavobacterium_sp._S21_bc17__testmultiplegenomes.RAST.CDS.1030, Flavobacterium_sp._S21_bc17__testmultiplegenomes.RAST.CDS.1810

Subsystem: Urea cycle